Inositol phosphate metabolism in Lachnoclostridium phytofermentans 2 (metagenomic species pangenome msp_0115c)
Subsystem of Gut microbiome atlas model msp_0115c, a genome-scale metabolic model of Lachnoclostridium phytofermentans 2 (metagenomic species pangenome msp_0115c). It holds 3 reactions.
The model file names no subsystems; reactions are grouped by the subsystem or pathway that their identifiers have in BiGG, VMH, KEGG or MetaCyc, so a group may be only a fragment of its pathway.

1. myo-Inositol 1-phosphate phosphahydrolase, EC 3.1.3.25
   H2O + Inositol 1-phosphate -> Phosphate + H+ + L-Inositol  (cytosol)

2. myo-Inositol 4-phosphate phosphahydrolase, EC 3.1.3.25
   H2O + Inositol 4-phosphate -> Phosphate + H+ + L-Inositol  (cytosol)

3. 2,4,6/3,5-Pentahydroxycyclohexanone hydro-lyase, EC 4.2.1.44
   2-Inosose -> H2O + DKDI  (cytosol)